Sulfur metabolism in Listeria monocytogenes 07PF0776
Subsystem of Path2Models BMID000000142608, a genome-scale metabolic model of Listeria monocytogenes 07PF0776. It holds 3 reactions and 3 genes.
The model assigns no subsystems; reactions are grouped by the KEGG pathway of their KEGG reaction, so a group may be only a fragment of its pathway. Arrows are two-way because the pipeline did not curate directions.

- acetate + L-cysteine zwitterion <-> O-acetyl-L-serine zwitterion + hydrogen sulfide in the intracellular. O3-acetyl-L-serine:hydrogen-sulfide 2-amino-2-carboxyethyltransferase (EC 2.5.1.47, 2.5.1.49, 2.5.1.65, 4.2.99.8), encoded by MUO_01260.
- CoA + O-acetyl-L-serine zwitterion <-> acetyl-CoA(4-) + L-serine in the intracellular. acetyl-CoA:L-serine O-acetyltransferase (EC 2.3.1.30), encoded by MUO_01340.
- O-succinyl-L-homoserinate(1-) + hydrogen sulfide <-> homocysteine zwitterion + succinate(2-) in the intracellular. O4-succinyl-L-homoserine:hydrogen sulfide S-(3-amino-3-carboxypropyl)transferase (EC 2.5.1.-, 2.5.1.48, 4.2.99.9), encoded by MUO_08640.